AGORA2 Bifidobacterium breve 12L: Histidine metabolism
Organism: Bifidobacterium breve 12L
10 reactions and 10 genes.

reaction | equation | compartment | EC | gene rule | PMID
ATP phosphoribosyltransferase | ATP + 5-Phospho-alpha-D-ribose 1-diphosphate -> Diphosphate + 1-(5-Phosphoribosyl)-ATP | cytosol | 2.4.2.17 | B12L_RS04875 | -
phosphoribosyl-ATP pyrophosphatase | H2O + 1-(5-Phosphoribosyl)-ATP -> H+ + Diphosphate + 1-(5-Phosphoribosyl)-AMP | cytosol | 3.6.1.31 | B12L_RS04880 and B12L_RS05010 | -
phosphoribosyl-AMP cyclohydrolase | H2O + 1-(5-Phosphoribosyl)-AMP -> 1-(5-Phosphoribosyl)-5-[(5-phosphoribosylamino)methylideneamino]imidazole-4-carboxamide | cytosol | 3.5.4.19 | B12L_RS05010 and B12L_RS04880 | -
1-(5-phosphoribosyl)-5-[(5-phosphoribosylamino)methylideneamino)imidazole-4-carboxamide isomerase | 1-(5-Phosphoribosyl)-5-[(5-phosphoribosylamino)methylideneamino]imidazole-4-carboxamide <-> 5-[(5-phospho-1-deoxyribulos-1-ylamino)methylideneamino]-1-(5-phosphoribosyl)imidazole-4-carboxamide | cytosol | 5.3.1.16 | B12L_RS06160 | -
Imidazole-glycerol-3-phosphate synthase | L-glutamine + 5-[(5-phospho-1-deoxyribulos-1-ylamino)methylideneamino]-1-(5-phosphoribosyl)imidazole-4-carboxamide -> 5-Amino-1-(5-Phospho-D-ribosyl)imidazole-4-carboxamide + D-erythro-1-(Imidazol-4-yl)glycerol 3-phosphate + L-glutamate + H+ | cytosol | 2.4.2.- | B12L_RS05015 and B12L_RS06165 | -
imidazoleglycerol-phosphate dehydratase | D-erythro-1-(Imidazol-4-yl)glycerol 3-phosphate -> H2O + 3-(Imidazol-4-yl)-2-oxopropyl phosphate | cytosol | 4.2.1.19 | B12L_RS06175 | -
Histidinol-phosphate aminotransferase (EC 2.6.1.9) | 2-Oxoglutarate + L-Histidinol phosphate <-> L-glutamate + 3-(Imidazol-4-yl)-2-oxopropyl phosphate | cytosol | 2.6.1.9 | unknown gene and B12L_RS06180 | -
L-histidinol:NAD+ oxidoreductase | L-Histidinol + NAD+ <-> H+ + L-Histidinal + NADH | cytosol | - | B12L_RS06185 | -
L-histidinal:NAD+ oxidoreductase | H2O + L-Histidinal + NAD+ -> 2 H+ + L-histidine + NADH | cytosol | - | B12L_RS06185 | -
Imidazole Acetaldeyde Dehydrogenase | H2O + imidazole-4-acetaldehyde + NAD+ -> 2 H+ + imidazol-4-ylacetate + NADH | cytosol | 1.2.1.3 | B12L_RS02520 | -

Genes: B12L_RS04875, B12L_RS06185, B12L_RS06180, B12L_RS05015, B12L_RS06165, B12L_RS06175, B12L_RS02520, B12L_RS05010, B12L_RS04880, B12L_RS06160